EMBL GEMs Treponema medium ATCC 700293: Nucleotide Metabolism
Organism: Treponema medium ATCC 700293
3 reactions and 3 genes.
The model file names no subsystems; reactions are grouped by the subsystem or pathway that their identifiers have in BiGG, VMH, KEGG or MetaCyc, so a group may be only a fragment of its pathway.

- AMP + Inorganic triphosphate <-> ADP + Diphosphate in the cytosol. Adenylate kinase (Inorganic triphosphate) (EC 2.7.4.3), encoded by WP_016524099.1.
- CMP + H+ + H2O -> Ammonium + UMP in the cytosol. CMP deaminase (EC 3.5.4.12), encoded by WP_016523747.1.
- ATP + Ammonium + UTP -> ADP + CTP + 2 H+ + Phosphate in the cytosol. CTP synthase  NH3 (EC 6.3.4.2), encoded by WP_016523714.1.